Generated by homology with MetaCyc database (JunGeng/Microbiota-D3): methylerythritol phosphate pathway I
Organism: Thomasclavelia ramosa DSM 1402
8 reactions and 9 genes.

1. 1-deoxy-D-xylulose-5-phosphate synthase;1-deoxy-D-xylulose 5-phosphate synthase;1-deoxyxylulose-5-phosphate synthase, EC 2.2.1.7
   D-glyceraldehyde 3-phosphate + H+ + pyruvate -> CO2 + 1-deoxy-D-xylulose 5-phosphate  (system)
   Genes: WP_003535719.1 or WP_003538068.1 or WP_003538309.1

2. 1-deoxy-D-xylulose 5-phosphate reductoisomerase;1-deoxy-D-ribulose 5-phosphate reductoisomerase, EC 1.1.1.267
   2-C-methyl-D-erythritol 4-phosphate + NADP+ <-> 1-deoxy-D-xylulose 5-phosphate + NADPH + H+  (system)
   Genes: I6I62_RS05755 [WP_003538239.1]

3. 2-C-methyl-D-erythritol 4-phosphate cytidylyltransferase;4-diphosphocytidyl-2C-methyl-D-erythritol synthase, EC 2.7.7.60
   2-C-methyl-D-erythritol 4-phosphate + CTP + H+ -> 4-(cytidine 5'-diphospho)-2-C-methyl-D-erythritol + diphosphate  (system)
   Genes: ispD [WP_003535706.1]

4. 4-(cytidine 5'-diphospho)-2-C-methyl-D-erythritol kinase;4-diphosphocytidyl-2-C-methyl-D-erythritol kinase, EC 2.7.1.148
   4-(cytidine 5'-diphospho)-2-C-methyl-D-erythritol + ATP -> 2-phospho-4-(cytidine 5'-diphospho)-2-C-methyl-D-erythritol + ADP + H+  (system)
   Genes: ispE [WP_003535180.1]

5. 2-C-methyl-D-erythritol 2,4-cyclodiphosphate synthase;2C-methyl-D-erythritol 2,4-cyclodiphosphate synthase, EC 4.6.1.12
   2-phospho-4-(cytidine 5'-diphospho)-2-C-methyl-D-erythritol -> 2-C-methyl-D-erythritol-2,4-cyclodiphosphate + CMP  (system)
   Genes: ispF [WP_008793060.1]

6. 1-hydroxy-2-methyl-2-(E)-butenyl 4-diphosphate synthase, EC 1.17.7.3
   2-C-methyl-D-erythritol-2,4-cyclodiphosphate + Reduced-flavodoxins -> (E)-4-hydroxy-3-methylbut-2-en-1-yl diphosphate + Oxidized-flavodoxins + H+ + H2O  (system)
   Genes: ispG [WP_003536420.1]

7. isopentenyl-diphosphate:NAD(P)+ oxidoreductase, EC 1.17.7.4
   (E)-4-hydroxy-3-methylbut-2-en-1-yl diphosphate + 2 H+ + 2 Reduced-ferredoxins -> isopentenyl diphosphate + 2 Oxidized-ferredoxins + H2O  (system)
   Genes: I6I62_RS02230 [WP_003536415.1]

8. dimethylallyl-diphosphate:NAD(P)+ oxidoreductase, EC 1.17.7.4
   (E)-4-hydroxy-3-methylbut-2-en-1-yl diphosphate + 2 H+ + 2 Reduced-ferredoxins -> dimethylallyl diphosphate + 2 Oxidized-ferredoxins + H2O  (system)
   Genes: I6I62_RS02230 [WP_003536415.1]